Corynebacterium_glutamicum_ATCC_13032_SEED_model (yw595/SEED): Reactions with no subsystem (part 3 of 3)
Organism: Corynebacterium glutamicum ATCC 13032
484 reactions and 215 genes.

313. nitrate transport in via proton symport
   H+ [extracellular] + Nitrate [extracellular] <-> H+ [cytosol] + Nitrate [cytosol]
   Genes: peg.1144

314. ATP:GTP 3'-pyrophosphotransferase, EC 2.7.6.5
   ATP + GTP <-> AMP + Guanosine 5'-triphosphate,3'-diphosphate  (cytosol)
   Genes: peg.2178

315. 2,3-Dihydroxy-3-methylbutanoate:NADP+ oxidoreductase (isomerizing), EC 1.1.1.86
   NADPH + H+ + ALCTT <-> NADP + 2,3-Dihydroxy-isovalerate  (cytosol)
   Genes: peg.1224

316. hexanesulfonate transport via ABC system
   H2O [cytosol] + ATP [cytosol] + hexanesulfonate [extracellular] -> ADP [cytosol] + Phosphate [cytosol] + H+ [cytosol] + hexanesulfonate [cytosol]
   Genes: peg.1174 and peg.1175 and peg.1176

317. L-methionine R-oxide transport via ABC system
   H2O [cytosol] + ATP [cytosol] + L-methionine R-oxide [extracellular] -> ADP [cytosol] + Phosphate [cytosol] + H+ [cytosol] + L-methionine R-oxide [cytosol]
   Genes: peg.738 and peg.739 and peg.740

318. choline transport via proton symport
   H+ [extracellular] + Choline [extracellular] -> H+ [cytosol] + Choline [cytosol]
   Genes: (peg.2312) or (peg.940)

319. isopentadecanoyl-lipoteichoic acid synthesis (n=24), linked, glucose substituted, EC 2.4.1.52
   24 UDP-glucose + Isopentadecanoyllipoteichoic acid (n=24), linked, unsubstituted <-> 24 UDP + Isopentadecanoyllipoteichoic acid (n=24), linked, glucose substituted  (cytosol)
   Genes: peg.2038

320. Undecaprenyl-diphospho-N-acetylmuramoyl-(N-acetylglucosamine)-, EC 6.3.1.2
   ATP + NH3 + Undecaprenyl-diphospho-N-acetylmuramoyl-(N-acetylglucosamine)-L-alanyl-D-glutamyl-L-lysyl-D-alanyl-D-alanine -> ADP + Phosphate + H+ + Undecaprenyl-diphospho-N-acetylmuramoyl-(N-acetylglucosamine)-L-alanyl-D-glutaminyl-L-lysyl-D-alanyl-D-alanine  (cytosol)
   Genes: (peg.2065) or (peg.2080)

321. 10-methyl-3-oxo-undecanoyl-ACP:NADP+ oxidoreductase, EC 1.1.1.0
   NADPH + H+ + 10-methyl-3-oxo-undecanoyl-ACP <-> NADP + 10-methyl-3-hydroxy-undecanoyl-ACP  (cytosol)
   Genes: (peg.56) or (peg.586)

322. ATP:lipoate adenylyltransferase, EC 2.7.7.63
   ATP + H+ + Lipoate <-> PPi + Lipoyl-AMP  (cytosol)
   Genes: peg.1028

323. Hypoxanthine ion-coupled transport
   H+ [extracellular] + HYXN [extracellular] <-> H+ [cytosol] + HYXN [cytosol]
   Genes: peg.765

324. NCAIR synthetase and NCAIR mutase
   ATP + H2CO3 + AIR -> ADP + Phosphate + H+ + 5'-Phosphoribosyl-4-carboxy-5-aminoimidazole  (cytosol)
   Genes: peg.324 and peg.327

325. cpd00155 phosphorylase
   Phosphate + H+ + Glycogen <-> Glucose-1-phosphate + glycogen(n-1)  (cytosol)
   Genes: (peg.1253) or (peg.1745)

326. ATP synthase (four protons for one ATP), EC 3.6.3.14, 7.1.2.2
   ADP [cytosol] + Phosphate [cytosol] + 4 H+ [extracellular] <-> H2O [cytosol] + ATP [cytosol] + 3 H+ [cytosol]
   Genes: peg.1158 and peg.1160 and peg.1161 and peg.1162 and peg.1163 and peg.1164 and peg.1165 and peg.1166 and peg.1179

327. ATP:Sedoheptulose 7-phosphate 1-phosphotransferase, EC 2.7.1.11
   ATP + Sedoheptulose7-phosphate <-> ADP + Sedoheptulose 1,7-bisphosphate  (cytosol)
   Genes: peg.1203

328. acyl-CoA dehydrogenase (octanoyl-CoA), EC 1.3.99.3
   NADH + H+ + (2E)-Octenoyl-CoA -> NAD + Octanoyl-CoA  (cytosol)
   Genes: peg.1229

329. MOPS transport via ABC system
   H2O [cytosol] + ATP [cytosol] + MOPS [extracellular] -> ADP [cytosol] + Phosphate [cytosol] + H+ [cytosol] + MOPS [cytosol]
   Genes: peg.1174 and peg.1175 and peg.1176

330. 12-methyl-3-oxo-tridecanoyl-ACP:NADP+ oxidoreductase, EC 1.1.1.0
   NADPH + H+ + 12-methyl-3-oxo-tridecanoyl-ACP <-> NADP + 12-methyl-3-hydroxy-tridecanoyl-ACP  (cytosol)
   Genes: (peg.56) or (peg.586)

331. O-Phospho-4-hydroxy-L-threonine phospho-lyase (adding water), EC 4.2.3.1
   H2O + 4-(Phosphonooxy)-threonine -> Phosphate + H+ + 4-Hydroxy-L-threonine  (cytosol)
   Genes: peg.2071

332. Imidazole acetaldehyde:NAD+ oxidoreductase, EC 1.2.1.3
   H2O + NAD + Imidazole acetaldehyde <-> NADH + 2 H+ + 4-Imidazoleacetate  (cytosol)
   Genes: peg.1879

333. aminopeptidase
   H2O + gly-pro-L -> Glycine + H+ + L-Proline  (cytosol)
   Genes: (peg.1493) or (peg.2056) or (peg.2102) or (peg.593)

334. 14-methyl-3-oxo-pentadecanoyl-ACP:NADP+ oxidoreductase, EC 1.1.1.0
   NADPH + H+ + 14-methyl-3-oxo-pentadecanoyl-ACP <-> NADP + 14-methyl-3-hydroxy-pentadecanoyl-ACP  (cytosol)
   Genes: (peg.56) or (peg.586)

335. cytochrome oxidase bo3 (ubiquinol-8: 2.5 protons)
   0.5 O2 [cytosol] + 2.5 H+ [cytosol] + Ubiquinol-8 [cytosol] -> H2O [cytosol] + 2.5 H+ [extracellular] + Ubiquinone-8 [cytosol]
   Genes: (peg.1102 and peg.1103 and peg.1104 and peg.1105) or (peg.2041 and peg.2042) or (peg.407)

336. cytochrome-c oxidase (H+/e- = 2), EC 1.9.3.1
   0.5 O2 [cytosol] + 6 H+ [cytosol] + 2 Cytochrome c2+ [cytosol] <-> H2O [cytosol] + 4 H+ [extracellular] + 2 Cytochrome c3+ [cytosol]
   Genes: peg.2044 and peg.2047 and peg.2683

337. methanesulfonate transport via ABC system
   H2O [cytosol] + ATP [cytosol] + methanesulfonate [extracellular] -> ADP [cytosol] + Phosphate [cytosol] + H+ [cytosol] + methanesulfonate [cytosol]
   Genes: peg.1174 and peg.1175 and peg.1176

338. Orthophosphate-ABC transport, EC 3.6.3.27, 3.A.1.7.-, 7.3.2.1
   H2O [cytosol] + ATP [cytosol] + Phosphate [extracellular] <-> ADP [cytosol] + 2 Phosphate [cytosol] + H+ [cytosol]
   Genes: peg.1497 and peg.1499 and peg.1500 and peg.1498

339. betaine (glycine betaine) transport in/out via proton symport, EC 2.A.1.6.-
   H+ [extracellular] + BET [extracellular] <-> H+ [cytosol] + BET [cytosol]
   Genes: (peg.2312) or (peg.940)

340. myristoyl-lipoteichoic acid synthesis (n=24), linked, glucose substituted, EC 2.4.1.52
   24 UDP-glucose + Myristoyllipoteichoic acid (n=24), linked, unsubstituted <-> 24 UDP + Myristoyllipoteichoic acid (n=24), linked, glucose substituted  (cytosol)
   Genes: peg.2038

341. 1-tetradec-7-enoyl-sn-glycerol 3-phosphate O-acyltransferase (n-C14:1), EC 2.3.1.51
   Tetradecenoyl-ACP + 1-tetradec-7-enoyl-sn-glycerol 3-phosphate -> ACP + 1,2-ditetradec-7-enoyl-sn-glycerol 3-phosphate  (cytosol)
   Genes: (peg.2036) or (peg.2792)

342. CDP-diacylglycerol synthetase (n-C14:1), EC 2.7.7.41
   CTP + 1,2-ditetradec-7-enoyl-sn-glycerol 3-phosphate <-> PPi + CDP-1,2-ditetradec-7-enoylglycerol  (cytosol)
   Genes: peg.1685

343. Sulfate-ABC transport, EC 3.6.3.25
   H2O [cytosol] + ATP [cytosol] + Sulfate [extracellular] -> ADP [cytosol] + Phosphate [cytosol] + Sulfate [cytosol] + H+ [cytosol]
   Genes: peg.1894

344. UDP-N-acetyl-D-glucosamine 4-epimerase, EC 5.1.3.7
   UDP-N-acetylglucosamine <-> UDP-N-acetyl-D-galactosamine  (cytosol)
   Genes: (peg.2646) or (peg.365)

345. acyl-CoA dehydrogenase (dodecanoyl-CoA), EC 1.3.99.3
   NADH + H+ + (2E)-Dodecenoyl-CoA -> NAD + Lauroyl-CoA  (cytosol)
   Genes: peg.1229

346. 2-Methyl-3-oxopropanoate:NAD+ oxidoreductase (CoA-propanoylating), EC 1.2.1.27
   NAD + CoA + 3-Oxo-2-methylpropanoate <-> NADH + CO2 + Propionyl-CoA  (cytosol)
   Genes: peg.196

347. 4-aminobutanal:NAD+ 1-oxidoreductase, EC 1.2.1.3
   H2O + NAD + 4-Aminobutanal <-> NADH + 2 H+ + GABA  (cytosol)
   Genes: peg.1879

348. 4-Aminobutyraldehyde:NAD+ oxidoreductase, EC 1.2.1.3
   H2O + NADP + 4-Aminobutanal <-> NADPH + 2 H+ + GABA  (cytosol)
   Genes: peg.1879

349. FACOAL140(ISO), EC 6.2.1.3
   ATP + CoA + H+ + fa1 -> PPi + AMP + fa1coa  (cytosol)
   Genes: (peg.2231) or (peg.2774) or (peg.436) or (peg.54)

350. isotetradecanoyl-1-acylglycerol-3-phosphate O-acyltransferase, EC 2.3.1.51
   fa1coa + 1-isotetradecanoyl-sn-glycerol 3-phosphate -> CoA + 1,2-diisotetradecanoyl-sn-glycerol 3-phosphate  (cytosol)
   Genes: (peg.2036) or (peg.2792)

351. isotetradecanoyl-phosphatidate cytidylyltransferase, EC 2.7.7.41
   CTP + 1,2-diisotetradecanoyl-sn-glycerol 3-phosphate <-> PPi + CDP-1,2-diisotetradecanoylglycerol  (cytosol)
   Genes: peg.1685

352. Isethionate transport via ABC system
   H2O [cytosol] + ATP [cytosol] + Isethionate [extracellular] -> ADP [cytosol] + Phosphate [cytosol] + H+ [cytosol] + Isethionate [cytosol]
   Genes: peg.1174 and peg.1175 and peg.1176

353. 3-Phospho-D-glyceroyl phosphate phosphohydrolase, EC 3.6.1.7
   H2O + 1,3-Bisphospho-D-glycerate -> Phosphate + 2 H+ + 3-Phosphoglycerate  (cytosol)
   Genes: peg.1726

354. Biotin ABC transporter
   H2O [cytosol] + ATP [cytosol] + BIOT [extracellular] -> ADP [cytosol] + Phosphate [cytosol] + H+ [cytosol] + BIOT [cytosol]
   Genes: peg.1368

355. NADH dehydrogenase (ubiquinone-8 ), EC 1.6.5.2, 1.6.5.3, 1.6.5.9
   NADH + H+ + Ubiquinone-8 -> NAD + Ubiquinol-8  (cytosol)
   Genes: peg.1653

356. anteisopentadecanoyl-lipoteichoic acid synthesis (n=24), linked, N-acetylglucosamine substituted, EC 2.7.8.-
   24 UDP-N-acetylglucosamine + Anteisopentadecanoyllipoteichoic acid (n=24), linked, unsubstituted <-> 24 UDP + Anteisopentadecanoyllipoteichoic acid (n=24), linked, N-acetyl-D-glucosamine  (cytosol)
   Genes: peg.1157

357. acetoacetate transport via proton symport
   H+ [extracellular] + Acetoacetate [extracellular] <-> H+ [cytosol] + Acetoacetate [cytosol]
   Genes: peg.1123

358. acyl-CoA dehydrogenase (hexadecanoyl-CoA), EC 1.3.99.3
   NADH + H+ + (2E)-Hexadecenoyl-CoA -> NAD + Palmitoyl-CoA  (cytosol)
   Genes: peg.1229

359. palmitoyl-1-acylglycerol-3-phosphate O-acyltransferase, EC 2.3.1.51
   Palmitoyl-CoA + 1-hexadecanoyl-sn-glycerol 3-phosphate -> CoA + 1,2-dihexadecanoyl-sn-glycerol 3-phosphate  (cytosol)
   Genes: (peg.2036) or (peg.2792)

360. CDP-diacylglycerol synthetase (n-C16:0), EC 2.7.7.41
   CTP + 1,2-dihexadecanoyl-sn-glycerol 3-phosphate <-> PPi + CDP-1,2-dihexadecanoylglycerol  (cytosol)
   Genes: peg.1685

361. 6-methyl-3-oxo-heptanoyl-ACP:NADP+ oxidoreductase, EC 1.1.1.0
   NADPH + H+ + 6-methyl-3-oxo-heptanoyl-ACP <-> NADP + 6-methyl-3-hydroxy-heptanoyl-ACP  (cytosol)
   Genes: (peg.56) or (peg.586)

362. 3-Hydroxyoctodecanoyl-ACP:NADP+ oxidoreductase, EC 1.1.1.0
   NADPH + H+ + 3-Oxooctodecanoyl-ACP <-> NADP + 3-Hydroxyoctodecanoyl-ACP  (cytosol)
   Genes: (peg.56) or (peg.586)

363. Urea-1-carboxylate amidohydrolase, EC 3.5.1.54
   H2O + 3 H+ + Allophanate -> 2 CO2 + 2 NH3  (cytosol)
   Genes: peg.961 and peg.962

364. NAD kinase (dTTP), EC 2.7.1.23
   NAD + TTP <-> NADP + dTDP  (cytosol)
   Genes: peg.1602

365. butanoate transport in via proton symport
   H+ [extracellular] + Butyrate [extracellular] <-> H+ [cytosol] + Butyrate [cytosol]
   Genes: peg.1123

366. molybdate transport via ABC system, EC 3.6.3.29, 3.A.1.8.-
   H2O [cytosol] + ATP [cytosol] + Molybdate [extracellular] -> ADP [cytosol] + Phosphate [cytosol] + H+ [cytosol] + Molybdate [cytosol]
   Genes: peg.249 and peg.250 and peg.252

367. 4-methyl-3-oxo-pentanoyl-ACP:NADP+ oxidoreductase, EC 1.1.1.0
   NADPH + H+ + 4-methyl-3-oxo-pentanoyl-ACP <-> NADP + 4-methyl-3-hydroxy-pentanoyl-ACP  (cytosol)
   Genes: (peg.56) or (peg.586)

368. Lead (Pb+2) ABC transporter
   H2O [cytosol] + ATP [cytosol] + Pb [cytosol] -> ADP [cytosol] + Phosphate [cytosol] + H+ [cytosol] + Pb [extracellular]
   Genes: (peg.2859) or (peg.423)

369. sulfoacetate transport via ABC system
   H2O [cytosol] + ATP [cytosol] + Sulfoacetate [extracellular] -> ADP [cytosol] + Phosphate [cytosol] + H+ [cytosol] + Sulfoacetate [cytosol]
   Genes: peg.1174 and peg.1175 and peg.1176

370. sn-Glycerol ABC transport, EC 3.6.3.20, 7.6.2.j
   H2O [cytosol] + ATP [cytosol] + Glycerol-3-phosphate [extracellular] -> ADP [cytosol] + Phosphate [cytosol] + H+ [cytosol] + Glycerol-3-phosphate [cytosol]
   Genes: peg.1328 and peg.1329 and peg.1330 and peg.1331

371. isohexadecanoyl-lipoteichoic acid synthesis (n=24), linked, N-acetylglucosamine substituted, EC 2.7.8.-
   24 UDP-N-acetylglucosamine + Isohexadecanoyllipoteichoic acid (n=24), linked, unsubstituted <-> 24 UDP + Isohexadecanoyllipoteichoic acid (n=24), linked, N-acetyl-D-glucosamine  (cytosol)
   Genes: peg.1157

372. ATP:nicotinamide-nucleotide adenylyltransferase, EC 2.7.7.18
   ATP + Nicotinamide ribonucleotide <-> NAD + PPi  (cytosol)
   Genes: peg.2331

373. 8-methyl-3-oxo-nonanoyl-ACP:NADP+ oxidoreductase, EC 1.1.1.0
   NADPH + H+ + 8-methyl-3-oxo-nonanoyl-ACP <-> NADP + 8-methyl-3-hydroxy-nonanoyl-ACP  (cytosol)
   Genes: (peg.56) or (peg.586)

374. FACOAL160(ISO), EC 6.2.1.3
   ATP + CoA + H+ + fa6 -> PPi + AMP + fa6coa  (cytosol)
   Genes: (peg.2231) or (peg.2774) or (peg.436) or (peg.54)

375. isohexadecanoyl-1-acylglycerol-3-phosphate O-acyltransferase, EC 2.3.1.51
   fa6coa + 1-isohexadecanoyl-sn-glycerol 3-phosphate -> CoA + 1,2-diisohexadecanoyl-sn-glycerol 3-phosphate  (cytosol)
   Genes: (peg.2036) or (peg.2792)

376. isohexadecanoyl-phosphatidate cytidylyltransferase, EC 2.7.7.41
   CTP + 1,2-diisohexadecanoyl-sn-glycerol 3-phosphate <-> PPi + CDP-1,2-diisohexadecanoylglycerol  (cytosol)
   Genes: peg.1685

377. 2-Amino-4-hydroxy-6-(erythro-1,2,3-trihydroxypropyl), EC 3.1.3.1
   3 H2O + 7,8-Dihydroneopterin 3'-triphosphate -> 3 Phosphate + 3 H+ + Dihydroneopterin  (cytosol)
   Genes: peg.2573

378. maltohexaose transport via ABC system
   H2O [cytosol] + ATP [cytosol] + Maltohexaose [extracellular] -> ADP [cytosol] + Phosphate [cytosol] + H+ [cytosol] + Maltohexaose [cytosol]
   Genes: peg.337 and peg.338 and peg.340 and peg.562

379. 4-Nitrophenyl phosphate phosphohydrolase, EC 3.1.3.1
   H2O + 4-Nitrophenyl phosphate -> Phosphate + H+ + PNP  (cytosol)
   Genes: peg.2573

380. FACOAL150(anteiso), EC 6.2.1.3
   ATP + CoA + H+ + fa4 -> PPi + AMP + fa4coa  (cytosol)
   Genes: (peg.2231) or (peg.2774) or (peg.436) or (peg.54)

381. anteisopentadecanoyl-1-acylglycerol-3-phosphate O-acyltransferase, EC 2.3.1.51
   fa4coa + 1-anteisopentadecanoyl-sn-glycerol 3-phosphate -> CoA + 1,2-dianteisopentadecanoyl-sn-glycerol 3-phosphate  (cytosol)
   Genes: (peg.2036) or (peg.2792)

382. anteisopentadecanoyl-phosphatidate cytidylyltransferase, EC 2.7.7.41
   CTP + 1,2-dianteisopentadecanoyl-sn-glycerol 3-phosphate <-> PPi + CDP-1,2-dianteisopentadecanoylglycerol  (cytosol)
   Genes: peg.1685

383. palmitoyl-lipoteichoic acid synthesis (n=24), linked, glucose substituted, EC 2.4.1.52
   24 UDP-glucose + Palmitoyllipoteichoic acid (n=24), linked, unsubstituted <-> 24 UDP + Palmitoyllipoteichoic acid (n=24), linked, glucose substituted  (cytosol)
   Genes: peg.2038

384. 1-tetradecanoyl-sn-glycerol 3-phosphate O-acyltransferase (n-C14:0), EC 2.3.1.51
   Myristoyl-ACP + 1-tetradecanoyl-sn-glycerol 3-phosphate -> ACP + 1,2-ditetradecanoyl-sn-glycerol 3-phosphate  (cytosol)
   Genes: (peg.2036) or (peg.2792)

385. Maltose-ABC transport, EC 3.6.3.18, 3.6.3.19, 3.A.1.1.-
   H2O [cytosol] + ATP [cytosol] + Maltose [extracellular] -> ADP [cytosol] + Phosphate [cytosol] + H+ [cytosol] + Maltose [cytosol]
   Genes: (peg.2575) or (peg.337 and peg.338 and peg.340 and peg.562)

386. Thiamin-ABC transport, EC 7.6.2.p
   H2O [cytosol] + ATP [cytosol] + Thiamin [extracellular] -> ADP [cytosol] + Phosphate [cytosol] + H+ [cytosol] + Thiamin [cytosol]
   Genes: peg.1035 and peg.1036

387. palmitoyl-lipoteichoic acid synthesis (n=24), linked, N-acetylglucosamine substituted, EC 2.7.8.-
   24 UDP-N-acetylglucosamine + Palmitoyllipoteichoic acid (n=24), linked, unsubstituted <-> 24 UDP + Palmitoyllipoteichoic acid (n=24), linked, N-acetyl-D-glucosamine  (cytosol)
   Genes: peg.1157

388. myristoyl-lipoteichoic acid synthesis (n=24), linked, N-acetylglucosamine substituted, EC 2.7.8.-
   24 UDP-N-acetylglucosamine + Myristoyllipoteichoic acid (n=24), linked, unsubstituted <-> 24 UDP + Myristoyllipoteichoic acid (n=24), linked, N-acetyl-D-glucosamine  (cytosol)
   Genes: peg.1157

389. FACOAL150(ISO), EC 6.2.1.3
   ATP + CoA + H+ + fa3 -> PPi + AMP + fa3coa  (cytosol)
   Genes: (peg.2231) or (peg.2774) or (peg.436) or (peg.54)

390. isopentadecanoyl-1-acylglycerol-3-phosphate O-acyltransferase, EC 2.3.1.51
   fa3coa + 1-isopentadecanoyl-sn-glycerol 3-phosphate -> CoA + 1,2-diisopentadecanoyl-sn-glycerol 3-phosphate  (cytosol)
   Genes: (peg.2036) or (peg.2792)

391. isopentadecanoyl-phosphatidate cytidylyltransferase, EC 2.7.7.41
   CTP + 1,2-diisopentadecanoyl-sn-glycerol 3-phosphate <-> PPi + CDP-1,2-diisopentadecanoylglycerol  (cytosol)
   Genes: peg.1685

392. 1-hexadec-7-enoyl-sn-glycerol 3-phosphate O-acyltransferase (n-C16:1), EC 2.3.1.51
   Hexadecenoyl-ACP + 1-hexadec-9-enoyl-sn-glycerol 3-phosphate -> ACP + 1,2-dihexadec-9-enoyl-sn-glycerol 3-phosphate  (cytosol)
   Genes: (peg.2036) or (peg.2792)

393. CDP-diacylglycerol synthetase (n-C16:1), EC 2.7.7.41
   CTP + 1,2-dihexadec-9-enoyl-sn-glycerol 3-phosphate <-> PPi + CDP-1,2-dihexadec-9-enoylglycerol  (cytosol)
   Genes: peg.1685

394. Formate:NAD+ oxidoreductase, EC 1.2.1.2
   NAD + Formate -> NADH + CO2  (cytosol)
   Genes: peg.553 and peg.555

395. rxn03931, EC 3.7.1.-
   H2O + DKDI -> H+ + DKH  (cytosol)
   Genes: peg.197

396. (S)-Dihydroorotate:oxygen oxidoreductase, EC 1.3.3.1
   O2 + S-Dihydroorotate -> H2O2 + Orotate  (cytosol)
   Genes: peg.1918

397. trans,trans-Farnesyl-diphosphate:isopentenyl-diphosphate, EC 2.5.1.29
   Isopentenyldiphosphate + Farnesyldiphosphate -> PPi + Geranylgeranyl diphosphate  (cytosol)
   Genes: (peg.1980) or (peg.504) or (peg.714)

398. Geranylgeranyl-diphosphate:geranylgeranyl-diphosphate, EC 2.5.1.32
   2 Geranylgeranyl diphosphate -> PPi + Prephytoene diphosphate  (cytosol)
   Genes: (peg.2501) or (peg.712)

399. prephytoene diphosphate:geranylgeranyl-diphosphate, EC 2.5.1.32
   Prephytoene diphosphate -> PPi + 15-cis-Phytoene  (cytosol)
   Genes: (peg.2501) or (peg.712)

400. prephytoene diphosphate:geranylgeranyl-diphosphate, EC 2.5.1.32
   Prephytoene diphosphate -> PPi + Phytoene  (cytosol)
   Genes: (peg.2501) or (peg.712)

401. GGTT, EC 2.5.1.81
   Isopentenyldiphosphate + Geranylgeranyl diphosphate -> PPi + pendp  (cytosol)
   Genes: peg.504

402. PPTT, EC 2.5.1.33
   Isopentenyldiphosphate + pendp -> PPi + all-trans-Hexaprenyl diphosphate  (cytosol)
   Genes: peg.504

403. trans-hexaprenyltranstransferase, EC 2.5.1.30
   Isopentenyldiphosphate + all-trans-Hexaprenyl diphosphate -> PPi + all-trans-Heptaprenyl diphosphate  (cytosol)
   Genes: peg.504

404. rxn12008, EC 2.5.1.-
   Isopentenyldiphosphate + all-trans-Heptaprenyl diphosphate -> PPi + Farnesylfarnesylgeraniol  (cytosol)
   Genes: peg.504

405. 1,4-dihydroxy-2-naphthoate octaprenyltransferase, EC 2.5.1.74
   H+ + 1-4-Dihydroxy-2-naphthoate + Farnesylfarnesylgeraniol -> CO2 + PPi + 2-Demethylmenaquinol 8  (cytosol)
   Genes: peg.481

406. Hydroxypyruvate ketol-isomerase, EC 5.3.1.22
   Hydroxypyruvate <-> Tartronate semialdehyde  (cytosol)
   Genes: peg.2586

407. XMP:pyrophosphate phosphoribosyltransferase, EC 2.4.2.8
   PRPP + XAN -> PPi + XMP  (cytosol)
   Genes: peg.1542

408. acyl-CoA dehydrogenase (decanoyl-CoA), EC 1.3.99.3
   NADH + H+ + (2E)-Decenoyl-CoA -> NAD + Decanoyl-CoA  (cytosol)
   Genes: peg.1229

409. adenylate kinase (Inorganic triphosphate), EC 2.7.4.3
   AMP + H+ + Triphosphate <-> ADP + PPi  (cytosol)
   Genes: peg.592

410. ethanesulfonate transport via ABC system
   H2O [cytosol] + ATP [cytosol] + ethanesulfonate [extracellular] -> ADP [cytosol] + Phosphate [cytosol] + H+ [cytosol] + ethanesulfonate [cytosol]
   Genes: peg.1174 and peg.1175 and peg.1176

411. Carbonic acid hydro-lyase, EC 4.2.1.1
   H+ + H2CO3 <-> H2O + CO2  (cytosol)
   Genes: peg.1433

412. D-Methionine-ABC transport, EC 7.4.2.j
   H2O [cytosol] + ATP [cytosol] + D-Methionine [extracellular] -> ADP [cytosol] + Phosphate [cytosol] + H+ [cytosol] + D-Methionine [cytosol]
   Genes: peg.738 and peg.739 and peg.740

413. 5'-nucleotidase (dUMP), EC 3.1.3.5
   H2O + dUMP -> Phosphate + H+ + Deoxyuridine  (cytosol)
   Genes: (peg.28) or (peg.370)

414. L-Methionine ABC transport, EC 3.6.3.22
   H2O [cytosol] + ATP [cytosol] + L-Methionine [extracellular] -> ADP [cytosol] + Phosphate [cytosol] + L-Methionine [cytosol] + H+ [cytosol]
   Genes: peg.738 and peg.739 and peg.740

415. isohexadecanoyl-lipoteichoic acid synthesis (n=24), linked, glucose substituted, EC 2.4.1.52
   24 UDP-glucose + Isohexadecanoyllipoteichoic acid (n=24), linked, unsubstituted <-> 24 UDP + Isohexadecanoyllipoteichoic acid (n=24), linked, glucose substituted  (cytosol)
   Genes: peg.2038

416. ITP:cytidine 5'-phosphotransferase, EC 2.7.1.48
   ITP + Cytidine <-> CMP + IDP  (cytosol)
   Genes: peg.1616

417. Branched chain amino acid:H+ symporter (Isoleucine)
   H+ [extracellular] + L-Isoleucine [extracellular] <-> H+ [cytosol] + L-Isoleucine [cytosol]
   Genes: peg.2243

418. acyl-CoA dehydrogenase (hexanoyl-CoA), EC 1.3.99.3
   NADH + H+ + (2E)-Hexenoyl-CoA -> NAD + Hexanoyl-CoA  (cytosol)
   Genes: peg.1229

419. Nicotinate D-ribonucleotide phosphohydrolase, EC 3.1.3.5
   H2O + Nicotinate ribonucleotide -> Phosphate + H+ + Nicotinate D-ribonucleoside  (cytosol)
   Genes: (peg.28) or (peg.370)

420. hydrogenase (ubiquinone-8: 2 protons), EC 1.18.99.1
   2 H+ [cytosol] + H2 [cytosol] + Ubiquinone-8 [cytosol] -> 2 H+ [extracellular] + Ubiquinol-8 [cytosol]
   Genes: peg.1105

421. cadminum transport out via antiport
   H+ [extracellular] + K+ [extracellular] + Cd2+ [cytosol] <-> H+ [cytosol] + K+ [cytosol] + Cd2+ [extracellular]
   Genes: (peg.1232) or (peg.1866)

422. isotetradecanoyl-lipoteichoic acid synthesis (n=24), linked, N-acetylglucosamine substituted, EC 2.7.8.-
   24 UDP-N-acetylglucosamine + Isotetradecanoyllipoteichoic acid (n=24), linked, unsubstituted <-> 24 UDP + Isotetradecanoyllipoteichoic acid (n=24), linked, N-acetyl-D-glucosamine  (cytosol)
   Genes: peg.1157

423. Nicotinamide ribonucleotide phosphohydrolase, EC 3.1.3.5
   H2O + Nicotinamide ribonucleotide -> Phosphate + H+ + N-Ribosylnicotinamide  (cytosol)
   Genes: (peg.28) or (peg.370)

424. Pyrophosphate phosphohydrolase, EC 3.6.1.1
   H2O + PPi -> 2 Phosphate + 2 H+  (cytosol)
   Genes: peg.1545

425. isopentadecanoyl-lipoteichoic acid synthesis (n=24), linked, N-acetylglucosamine substituted, EC 2.7.8.-
   24 UDP-N-acetylglucosamine + Isopentadecanoyllipoteichoic acid (n=24), linked, unsubstituted <-> 24 UDP + Isopentadecanoyllipoteichoic acid (n=24), linked, N-acetyl-D-glucosamine  (cytosol)
   Genes: peg.1157

426. PIt6, EC 2.A.20.-.-
   Phosphate [cytosol] + H+ [cytosol] -> Phosphate [extracellular] + H+ [extracellular]
   Genes: peg.493

427. FACOAL170(anteiso), EC 6.2.1.3
   ATP + CoA + H+ + fa12 -> PPi + AMP + fa12coa  (cytosol)
   Genes: (peg.2231) or (peg.2774) or (peg.436) or (peg.54)

428. cadmium transport out via ABC system, EC 3.6.3.3, 3.6.3.46, 3.A.3.-.-
   H2O [cytosol] + ATP [cytosol] + Cd2+ [cytosol] -> ADP [cytosol] + Phosphate [cytosol] + H+ [cytosol] + Cd2+ [extracellular]
   Genes: (peg.2859) or (peg.423)

429. Taurine-ABC transport, EC 3.6.3.36, 3.A.1.17.-
   H2O [cytosol] + ATP [cytosol] + Taurine [extracellular] -> ADP [cytosol] + Phosphate [cytosol] + H+ [cytosol] + Taurine [cytosol]
   Genes: peg.1174 and peg.1175 and peg.1176

430. isotetradecanoyl-lipoteichoic acid synthesis (n=24), linked, glucose substituted, EC 2.4.1.52
   24 UDP-glucose + Isotetradecanoyllipoteichoic acid (n=24), linked, unsubstituted <-> 24 UDP + Isotetradecanoyllipoteichoic acid (n=24), linked, glucose substituted  (cytosol)
   Genes: peg.2038

431. Maltotriose transport via ABC system, EC 3.6.3.18
   H2O [cytosol] + ATP [cytosol] + Amylotriose [extracellular] -> ADP [cytosol] + Phosphate [cytosol] + H+ [cytosol] + Amylotriose [cytosol]
   Genes: peg.337 and peg.338 and peg.340 and peg.562

432. O-Succinylbenzoyl-CoA 1,4-dihydroxy-2-naphthoate-lyase, EC 4.1.3.36
   Succinylbenzoyl-CoA -> CoA + 1-4-Dihydroxy-2-naphthoate  (cytosol)
   Genes: peg.494

433. 1-octadec-7-enoyl-sn-glycerol 3-phosphate O-acyltransferase (n-C18:1), EC 2.3.1.51
   Octadecenoyl-ACP + 1-octadec-11-enoyl-sn-glycerol 3-phosphate -> ACP + 1,2-dioctadec-11-enoyl-sn-glycerol 3-phosphate  (cytosol)
   Genes: (peg.2036) or (peg.2792)

434. CDP-diacylglycerol synthetase (n-C18:1), EC 2.7.7.41
   CTP + 1,2-dioctadec-11-enoyl-sn-glycerol 3-phosphate <-> PPi + CDP-1,2-dioctadec-11-enoylglycerol  (cytosol)
   Genes: peg.1685

435. D-AlanineD-Alanine ligase (ADP-forming), EC 6.3.2.4
   ATP + 2 D-Alanine -> ADP + Phosphate + H+ + Ala-Ala  (cytosol)
   Genes: peg.1267

436. UDP-N-acetylmuramoyl-L-alanyl-D-glutamyl-meso-2,6-, EC 6.3.2.15
   ATP + Ala-Ala + UDP-N-acetylmuramoyl-L-alanyl-D-gamma-glutamyl-meso-2-6-diaminopimelate -> ADP + Phosphate + H+ + UDP-N-acetylmuramoyl-L-alanyl-D-glutamyl-6-carboxy-L-lysyl-D-alanyl- D-alanine  (cytosol)
   Genes: peg.1970

437. dihydoorotic acid dehydrogenase (quinone8), EC 1.3.3.1, 1.3.5.2
   S-Dihydroorotate + Ubiquinone-8 -> Orotate + Ubiquinol-8  (cytosol)
   Genes: peg.1918

438. L-valine transport in via proton symport
   H+ [extracellular] + L-Valine [extracellular] <-> H+ [cytosol] + L-Valine [cytosol]
   Genes: peg.2243

439. 1-hexadecanoyl-sn-glycerol 3-phosphate O-acyltransferase (n-C16:0), EC 2.3.1.51
   Palmitoyl-ACP + 1-hexadecanoyl-sn-glycerol 3-phosphate -> ACP + 1,2-dihexadecanoyl-sn-glycerol 3-phosphate  (cytosol)
   Genes: (peg.2036) or (peg.2792)

440. anteisopentadecanoyl-lipoteichoic acid synthesis (n=24), linked, glucose substituted, EC 2.4.1.52
   24 UDP-glucose + Anteisopentadecanoyllipoteichoic acid (n=24), linked, unsubstituted <-> 24 UDP + Anteisopentadecanoyllipoteichoic acid (n=24), linked, glucose substituted  (cytosol)
   Genes: peg.2038

441. ATP phosphohydrolase (protein-secreting), EC 3.6.1.3
   H2O + ATP -> ADP + Phosphate + H+  (cytosol)
   Genes: none (spontaneous)

442. 2-Oxo-4-methyl-3-carboxypentanoate decarboxylation
   H+ + 2-isopropyl-3-oxosuccinate -> CO2 + 4MOP  (cytosol)
   Genes: none (spontaneous)

443. rxn07432, EC 1.2.4.4
   TPP + H+ + 4MOP -> CO2 + 3-Methyl-1-hydroxybutyl-TPP  (cytosol)
   Genes: GAPFILLING

444. rxn07433, EC 1.2.4.4
   Lipoamide + 3-Methyl-1-hydroxybutyl-TPP <-> TPP + S-(3-Methylbutanoyl)-dihydrolipoamide-E  (cytosol)
   Genes: GAPFILLING

445. rxn07434, EC 1.2.4.4
   TPP + H+ + 3MOP -> CO2 + 2-Methyl-1-hydroxybutyl-TPP  (cytosol)
   Genes: GAPFILLING

446. rxn07435, EC 1.2.4.4
   Lipoamide + 2-Methyl-1-hydroxybutyl-TPP <-> TPP + S-(2-Methylbutanoyl)-dihydrolipoamide-E  (cytosol)
   Genes: GAPFILLING

447. rxn04132
   H2O + 5-Hydroxyisourate -> CO2 + (R)-Allantoin  (cytosol)
   Genes: none (spontaneous)

448. rxn04133
   H2O + 5-Hydroxyisourate -> CO2 + Allantoin  (cytosol)
   Genes: none (spontaneous)

449. H2Ot5
   H2O [cytosol] -> H2O [extracellular]
   Genes: none (spontaneous)

450. CO2 transport via diffusion
   CO2 [extracellular] <-> CO2 [cytosol]
   Genes: none (spontaneous)

451. O2 transport via diffusion
   O2 [extracellular] <-> O2 [cytosol]
   Genes: none (spontaneous)

452. L-glutamate 5-semialdehyde dehydratase (spontaneous)
   L-Glutamate5-semialdehyde -> H2O + H+ + 1-Pyrroline-5-carboxylate  (cytosol)
   Genes: none (spontaneous)

453. rxn05116
   H+ + 2-Amino-3-oxo-4-phosphonooxybutyrate -> CO2 + 3-Amino-2-oxopropyl phosphate  (cytosol)
   Genes: none (spontaneous)

454. rxn03012, EC 3.5.99.-
   L-2-Amino-6-oxopimelate -> H2O + H+ + tetrahydrodipicolinate  (cytosol)
   Genes: none (spontaneous)

455. carbamate hydro-lyase, EC 4.2.1.104
   2 H+ + Carbamate <-> CO2 + NH3  (cytosol)
   Genes: none (spontaneous)

456. L-2-amino-3-oxobutanoate decarboxylation (spontaneous)
   H+ + L-2-Amino-acetoacetate -> CO2 + Aminoacetone  (cytosol)
   Genes: none (spontaneous)

457. rxn04457
   H+ + 5-Hydroxy-2-oxo-4-ureido-2,5-dihydro-1H-imidazole-5-carboxylate -> CO2 + (R)-Allantoin  (cytosol)
   Genes: none (spontaneous)

458. rxn04456, EC 4.1.1.-
   H+ + 5-Hydroxy-2-oxo-4-ureido-2,5-dihydro-1H-imidazole-5-carboxylate -> CO2 + Allantoin  (cytosol)
   Genes: none (spontaneous)

459. 2-Aminoadipate 6-semialdehyde, EC 1.4.1.18
   2-Aminoadipate 6-semialdehyde -> H2O + H+ + delta1-Piperideine-6-L-carboxylate  (cytosol)
   Genes: none (spontaneous)

460. 6-Amino-2-oxohexanoate cyclation
   2-Oxo-6-aminocaproate -> H2O + H+ + delta1-Piperideine-2-carboxylate  (cytosol)
   Genes: none (spontaneous)

461. Urea transport via facilitate diffusion
   Urea [extracellular] <-> Urea [cytosol]
   Genes: none (spontaneous)

462. chlorideion transport out via diffusion
   Cl- [extracellular] <-> Cl- [cytosol]
   Genes: UNIVERSAL

463. magnesium transport via ABC system, EC 3.6.3.2, 7.2.2.m
   H2O [cytosol] + ATP [cytosol] + Mg_Mg [extracellular] -> ADP [cytosol] + Phosphate [cytosol] + H+ [cytosol] + Mg_Mg [cytosol]
   Genes: UNIVERSAL

464. Fe3+-ABC transport, EC 3.6.3.30, 7.2.2.e
   H2O [cytosol] + ATP [cytosol] + fe3 [extracellular] -> ADP [cytosol] + Phosphate [cytosol] + H+ [cytosol] + fe3 [cytosol]
   Genes: UNIVERSAL

465. Fe(II):oxygen oxidoreductase, EC 1.16.3.1
   O2 + 4 H+ + 4 Fe2+ <-> 2 H2O + 4 fe3  (cytosol)
   Genes: peg.2897

466. iron (II) transport via ABC system
   H2O [cytosol] + ATP [cytosol] + Fe2+ [extracellular] -> ADP [cytosol] + Phosphate [cytosol] + H+ [cytosol] + Fe2+ [cytosol]
   Genes: UNIVERSAL

467. alpha-ribazole 5-phosphate phosphatase, EC 3.1.3.73
   H2O + alpha-Ribazole 5'-phosphate -> Phosphate + H+ + alpha-Ribazole  (cytosol)
   Genes: INITIALGAPFILLING

468. isoheptadecanoyl-UDP-glucosyltransferase (monoglucosyl)
   UDP-glucose + 1,2-Diisoheptadecanoyl-sn-glycerol <-> UDP + Monoglucosyl-1,2 diisoheptadecanoylglycerol  (cytosol)
   Genes: INITIALGAPFILLING

469. isoheptadecanoyl-UDP-glucosyltransferase (diglucosyl)
   UDP-glucose + Monoglucosyl-1,2 diisoheptadecanoylglycerol <-> UDP + Diglucosyl-1,2 diisoheptadecanoylglycerol  (cytosol)
   Genes: INITIALGAPFILLING

470. UDP-N-acetyl-D-glucosamine 2-epimerase, EC 5.1.3.14
   UDP-N-acetylglucosamine <-> UDP-N-acetyl-D-mannosamine  (cytosol)
   Genes: GAPFILLING

471. Coproporphyrinogen:oxygen oxidoreductase(decarboxylating), EC 1.3.3.3
   O2 + 2 H+ + CoproporphyrinogenIII <-> 2 H2O + 2 CO2 + ProtoporphyrinogenIX  (cytosol)
   Genes: peg.2228

472. pyrimidine phosphatase, EC 3.1.3.-
   H2O + 5-Amino-6--5-phosphoribitylaminouracil -> Phosphate + H+ + 4--1-D-Ribitylamino-5-aminouracil  (cytosol)
   Genes: GAPFILLING

473. Manganese-ABC transport, EC 3.6.3.35, 3.A.1.15.-, 7.2.2.c
   H2O [cytosol] + ATP [cytosol] + Mn2+ [extracellular] -> ADP [cytosol] + Phosphate [cytosol] + Mn2+ [cytosol] + H+ [cytosol]
   Genes: GAPFILLING

474. Cobalt-ABC transport
   H2O [cytosol] + ATP [cytosol] + Co2+ [extracellular] -> ADP [cytosol] + Phosphate [cytosol] + H+ [cytosol] + Co2+ [cytosol]
   Genes: GAPFILLING

475. Spermidine-ABC transport, EC 3.6.3.31
   H2O [cytosol] + ATP [cytosol] + Spermidine [extracellular] -> ADP [cytosol] + Phosphate [cytosol] + H+ [cytosol] + Spermidine [cytosol]
   Genes: GAPFILLING

476. calcium transport via ABC system, EC 3.6.3.-
   H2O [cytosol] + ATP [cytosol] + Ca2+ [extracellular] -> ADP [cytosol] + Phosphate [cytosol] + Ca2+ [cytosol] + H+ [cytosol]
   Genes: GAPFILLING

477. 2-succinyl-6-hydroxy-2,4-cyclohexadiene-1-carboxylate synthase, EC 4.2.99.20
   2-Succinyl-5-enolpyruvyl-6-hydroxy-3-cyclohexene-1-carboxylate -> Pyruvate + SHCHC  (cytosol)
   Genes: GAPFILLING

478. ATP pyrophosphate-lyase (cyclizing), EC 4.6.1.1
   ATP -> PPi + cAMP  (cytosol)
   Genes: peg.354

479. ZN2t4
   Zn2+ [cytosol] + H+ [extracellular] + K+ [extracellular] <-> Zn2+ [extracellular] + H+ [cytosol] + K+ [cytosol]
   Genes: (peg.1232) or (peg.1866)

480. Zinc-ABC transport, EC 3.A.1.15.-, 7.2.2.s
   H2O [cytosol] + ATP [cytosol] + Zn2+ [extracellular] -> ADP [cytosol] + Phosphate [cytosol] + Zn2+ [cytosol] + H+ [cytosol]
   Genes: (peg.25 and peg.26 and peg.27) or (peg.2708 and peg.2709 and peg.2710)

481. Copper transport via ABC system
   H2O [cytosol] + ATP [cytosol] + Cu2+ [extracellular] -> ADP [cytosol] + Phosphate [cytosol] + Cu2+ [cytosol] + H+ [cytosol]
   Genes: (peg.2859) or (peg.423) or (peg.467)

482. Copper export via ATPase, EC 3.6.3.-, 3.6.3.4, 3.A.3.-.-
   H2O [cytosol] + ATP [cytosol] + Cu2+ [cytosol] -> ADP [cytosol] + Phosphate [cytosol] + Cu2+ [extracellular] + H+ [cytosol]
   Genes: (peg.2859) or (peg.423) or (peg.467)

483. D-Ribose ABC transport, EC 3.6.3.17
   H2O [cytosol] + ATP [cytosol] + D-Ribose [extracellular] -> ADP [cytosol] + Phosphate [cytosol] + H+ [cytosol] + D-Ribose [cytosol]
   Genes: peg.1206 and peg.1207 and peg.960

484. D-ribose transport out via ABC system, EC 3.A.1.2.-
   H2O [cytosol] + ATP [cytosol] + D-Ribose [cytosol] -> ADP [cytosol] + Phosphate [cytosol] + H+ [cytosol] + D-Ribose [extracellular]
   Genes: peg.1206 and peg.1207 and peg.960